Reactions with no subsystem in Enterococcus faecium E0688
Subsystem of AGORA2 Enterococcus faecium E0688, a genome-scale metabolic model of Enterococcus faecium E0688, version 2.01. It holds 6 reactions and 6 genes.

- ADP [cytosol] + 4 H+ [extracellular space] + phosphate [cytosol] => ATP [cytosol] + H2O [cytosol] + 3 H+ [cytosol]. ATP synthase (four protons for one ATP) (EC 3.6.3.14), encoded by OGM_RS06685 and unknown gene and OGM_RS06690 and unknown gene and OGM_RS06680 and OGM_RS06675 and unknown gene and OGM_RS06695 and unknown gene.
- Reduced ferredoxin + NADP+ => Oxidized ferredoxin + H+ + NADPH in the cytosol. frdo (EC 1.18.1.2), no gene assigned.
- H+ + Menaquinone 8 + NADH => Menaquinol 8 + NAD+ in the cytosol. NADH dehydrogenase (menaquinone-8 & 0 protons) (EC 1.6.5.3), encoded by OGM_RS14450.
- H+ + NADH + Ubiquinone-8 => NAD+ + Ubiquinol-8 in the cytosol. NADH dehydrogenase (ubiquinone-8 ) (EC 1.6.5.3), encoded by OGM_RS14450.
- 2-Demethylmenaquinone 8 + H+ + NADH => 2-Demethylmenaquinol 8 + NAD+ in the cytosol. NADH dehydrogenase (demethylmenaquinone-8 & 0 protons) (EC 1.6.5.3), encoded by OGM_RS14450.
- 0.0079397 10-Formyltetrahydrofolate + 0.0079397 2-Demethylmenaquinone 8 + 0.0079397 5-Methyltetrahydrofolate + 0.0079397 acyl carrier protein + 0.0018061 Peptidoglycan polymer (n subunits) + 0.0079397 Adenosylcobalamin + 0.0018061 Anteisoheptadecanoyllipoteichoic acid (n=24), linked, unsubstituted + 0.0018061 Anteisoheptadecanoyllipoteichoic acid (n=24), linked, N-acetyl-D-glucosamine + 0.0018061 Anteisoheptadecanoyllipoteichoic acid (n=24), linked, D-alanine substituted + 0.0018061 Anteisoheptadecanoyllipoteichoic acid (n=24), linked, glucose substituted + 0.26756 L-alanine + 0.0079397 S-Adenosyl-L-methionine + 0.1934 L-arginine + 0.14833 L-asparagine + 0.14833 L-aspartate + 41.2914 ATP + 0.0079397 calcium(2+) + 0.0079397 Chloride + 0.0085871 cardiolipin (tetraoctadecanoyl, n-C18:0) + 0.0085871 cardiolipin (14-methyl-hexadecanoyl, anteiso-C17) + 0.0085871 cardiolipin (15-methyl-hexadecanoyl, iso-C17) + 0.0079397 CoA + 0.0079397 Co2+ + 0.026124 CTP + 0.0079397 Cu2+ + 0.056954 L-cysteine + 0.016502 dATP + 0.010374 dCTP + 0.010374 dGTP + DNA replication + 0.016502 dTTP + 0.0079397 FAD + 0.0079397 Fe2+ + 0.0079397 Fe3+ + 0.261 L-glutamine + 0.261 L-glutamate + 0.40933 Glycine + 0.0018061 glycerol teichoic acid (n=45), linked, unsubstituted + 0.0018061 glycerol teichoic acid (n=45), linked, D-ala substituted + 0.0018061 glycerol teichoic acid (n=45), linked, glucose substituted + 0.0079397 Reduced glutathione + 0.042403 GTP + 41.257 H+ + 0.081948 L-histidine + 0.0018061 Isoheptadecanoyllipoteichoic acid (n=24), linked, unsubstituted + 0.0018061 Isoheptadecanoyllipoteichoic acid (n=24), linked, N-acetyl-D-glucosamine + 0.0018061 Isoheptadecanoyllipoteichoic acid (n=24), linked, D-alanine substituted + 0.0018061 Isoheptadecanoyllipoteichoic acid (n=24), linked, glucose substituted + 0.27043 L-isoleucine + 0.0079397 potassium + 0.34746 L-leucine + 0.3237 L-lysine + 0.1135 L-methionine + 0.0079397 magnesium + 0.0079397 Mn2+ + 0.0079397 Menaquinone 8 + 0.0079397 NAD+ + 0.0079397 NADP+ + 0.0085871 phosphatidylethanolamine (dioctadecanoyl, n-C18:0) + 0.0085871 Phosphatidylethanolamine (14-methyl-hexadecanoyl, anteiso-C17) + 0.0085871 Phosphatidylethanolamine (15-methyl-hexadecanoyl, iso-C17) + 0.0085871 Phosphatidylglycerol (dioctadecanoyl, n-C18:0) + 0.0085871 Phosphatidylglycerol (14-methyl-hexadecanoyl, anteiso-C17) + 0.0085871 Phosphatidylglycerol (15-methyl-hexadecanoyl, iso-C17) + 0.17619 L-phenylalanine + 0.0079397 Protoheme + 0.16103 L-proline + Protein biosynthesis + 0.0079397 Putrescine + 0.0079397 Pyridoxal 5-phosphate + 0.0079397 Ubiquinone-8 + 0.0079397 Riboflavin + RNA transcription + 0.21675 L-serine + 0.0079397 Siroheme + 0.0079397 sulfate + 0.0079397 Spermidine + 0.0018061 Stearoyllipoteichoic acid (n=24), linked, unsubstituted + 0.0018061 Stearoyllipoteichoic acid (n=24), linked, N-acetyl-D-glucosamine + 0.0018061 Stearoyllipoteichoic acid (n=24), linked, D-alanine substituted + 0.0018061 Stearoyllipoteichoic acid (n=24), linked, glucose substituted + 0.0018061 minor teichoic acid (acetylgalactosamine glucose phosphate, n=30) + 0.0079397 5,6,7,8-Tetrahydrofolate + 0.0079397 Thiamine diphosphate + 0.18684 L-threonine + 0.054496 L-tryptophan + 0.11104 L-tyrosine + 0.0018061 Undecaprenyl diphosphate + 0.028225 UTP + 0.30772 L-valine + 0.0079397 Zinc => 0.0072242 Peptidoglycan polymer (n-1 subunits) + 41.257 ADP + 0.0079397 apoprotein + Produced biomass + 0.0079397 Cobinamide + 0.0079397 5,6-Dimethylbenzimidazole + 45.354 H2O + 41.2491 phosphate + 0.1849 Diphosphate in the cytosol. bio1, no gene assigned.

Genes: OGM_RS06685, OGM_RS06690, OGM_RS06680, OGM_RS06675, OGM_RS06695, OGM_RS14450